Butanoate metabolism - Dehalobacter sp. CP
KEGG pathway deha00650
Organism: Dehalobacter sp. CP (Prokaryotes > Bacteria > Clostridia > Dehalobacter)
The steps and any description are KEGG's general ones. This genome's genes are matched to them by orthology.
Only part of this genome's gene assignments is listed here.
Class: Metabolism > Carbohydrate metabolism

Reactions
  Pyruvate => Acetyl-CoA. Acetyl-CoA + Formate <=> CoA + Pyruvate (R00212, EC 2.3.1.54). Catalysed by formate C-acetyltransferase: pflB (AAH944_10380).
  Pyruvate => (S)-2-Acetolactate. (S)-2-Acetolactate + CO2 <=> 2 Pyruvate (R00226, EC 2.2.1.6). Catalysed by acetolactate synthase I/III small subunit: ilvN (AAH944_08215), ilvN (AAH944_08440).
  Pyruvate => Acetyl-CoA. 2 Reduced ferredoxin + Acetyl-CoA + CO2 + 2 H+ <=> 2 Oxidized ferredoxin + Pyruvate + CoA (R01196, EC 1.2.7.1, 1.2.7.11). Catalysed by 2-oxoglutarate/2-oxoacid ferredoxin oxidoreductase subunit alpha: vorB (AAH944_08525); pyruvate-ferredoxin/flavodoxin oxidoreductase: nifJ (AAH944_00330), nifJ (AAH944_13150).
